One subsystem of The Consensus Genome-Scale Metabolic Model of Yeast (hongzhonglu/digital_cell_course), a genome-scale metabolic model of Saccharomyces cerevisiae S288C: 3 reactions and 1 gene.

1. hydrogen sulfide transport
   hydrogen sulfide [cytoplasm] => hydrogen sulfide [extracellular]
   Genes: SOA1 [YIL166C]
   Note: Sulfur volatiles curation (PR #296)

2. alkanesulfonate transport
   alkanesulfonate [extracellular] => alkanesulfonate [cytoplasm]
   Genes: SOA1 [YIL166C]
   Note: Sulfur volatiles curation (PR #296)

3. taurocholate transport
   taurocholate [extracellular] => taurocholate [cytoplasm]
   Genes: SOA1 [YIL166C]
   Note: Sulfur volatiles curation (PR #296)

Subsystem: Transport[c, e]